One subsystem of blankName (saracardoso/Metabolic_Models), a genome-scale metabolic model of Homo sapiens: 4034 reactions and 586 genes (part 16 of 21).

- H+ [extracellular] + Valyl-Phenylalanyl-Arginine [extracellular] → H+ [cytosol] + Valyl-Phenylalanyl-Arginine [cytosol]. Transport of ValPheArg, Extracellular, encoded by SLC15A1 or SLC15A2. Closed in the default model.
- H+ [extracellular] + Valyl-Prolyl-Tryptophan [extracellular] → H+ [cytosol] + Valyl-Prolyl-Tryptophan [cytosol]. Transport of ValProTrp, Extracellular, encoded by SLC15A1 or SLC15A2. Closed in the default model.
- H+ [extracellular] + Valyl-Seryl-Arginine [extracellular] → H+ [cytosol] + Valyl-Seryl-Arginine [cytosol]. Transport of ValSerArg, Extracellular, encoded by SLC15A1 or SLC15A2. Closed in the default model.
- H+ [extracellular] + Valyl-Tryptophanyl-Phenylalanine [extracellular] → H+ [cytosol] + Valyl-Tryptophanyl-Phenylalanine [cytosol]. Transport of ValTrpPhe, Extracellular, encoded by SLC15A1 or SLC15A2. Closed in the default model.
- H+ [extracellular] + Valyl-Tryptophanyl-Valine [extracellular] → H+ [cytosol] + Valyl-Tryptophanyl-Valine [cytosol]. Transport of ValTrpVal, Extracellular, encoded by SLC15A1 or SLC15A2. Closed in the default model.
- H+ [extracellular] + Valyl-Valine [extracellular] → H+ [cytosol] + Valyl-Valine [cytosol]. Transport of ValVal, Extracellular, encoded by SLC15A1 or SLC15A2. Closed in the default model.
- H+ [extracellular] + Tryptophanyl-Glycyl-Aspartate [extracellular] → H+ [cytosol] + Tryptophanyl-Glycyl-Aspartate [cytosol]. Transport of TrpGlyAsp, Extracellular, encoded by SLC15A1 or SLC15A2. Closed in the default model.
- 1-Gamma-Linolenoyl-Cholesterol, Cholesterol-Ester (18:3, Delta 6, 9, 12) [extracellular] → 1-Gamma-Linolenoyl-Cholesterol, Cholesterol-Ester (18:3, Delta 6, 9, 12) [cytosol]. Transport of 1-Gamma-Linolenoyl-Cholesterol, Cholesterol-Ester (18:3, Delta 6, 9, 12), no gene assigned. Closed in the default model.
- 1-Gamma-Linolenoyl-Cholesterol, Cholesterol-Ester (18:3, Delta 6, 9, 12) [cytosol] → 1-Gamma-Linolenoyl-Cholesterol, Cholesterol-Ester (18:3, Delta 6, 9, 12) [lysosome]. Intracellular Transport of 1-Gamma-Linolenoyl-Cholesterol, Cholesterol-Ester (18:3, Delta 6, 9, 12), no gene assigned. Closed in the default model.
- 1-Linoleoyl-Cholesterol, Cholesterol-Ester (18:2, Delta 9, 12) [extracellular] → 1-Linoleoyl-Cholesterol, Cholesterol-Ester (18:2, Delta 9, 12) [cytosol]. Transport of 1-Gamma-Linolenoyl-Cholesterol, Cholesterol-Ester (18:2, Delta 9, 12), no gene assigned. Closed in the default model.
- 1-Linoleoyl-Cholesterol, Cholesterol-Ester (18:2, Delta 9, 12) [cytosol] → 1-Linoleoyl-Cholesterol, Cholesterol-Ester (18:2, Delta 9, 12) [lysosome]. Intracellular Transport of 1-Linoleoyl-Cholesterol, Cholesterol-Ester (18:2, Delta 9, 12), no gene assigned. Closed in the default model.
- 1-Vaccenoyl-Cholesterol, Cholesterol-Ester (18:1, Delta 11) [extracellular] → 1-Vaccenoyl-Cholesterol, Cholesterol-Ester (18:1, Delta 11) [cytosol]. Transport of 1-Vaccenoyl-Cholesterol, Cholesterol-Ester (18:1, Delta 11), no gene assigned. Closed in the default model.
- 1-Vaccenoyl-Cholesterol, Cholesterol-Ester (18:1, Delta 11) [cytosol] → 1-Vaccenoyl-Cholesterol, Cholesterol-Ester (18:1, Delta 11) [lysosome]. Intracellular Transport of 1-Vaccenoyl-Cholesterol, Cholesterol-Ester (18:1, Delta 11), no gene assigned. Closed in the default model.
- 1-Timnodnoyl-Cholesterol, Cholesterol-Ester (20:5, Delta 5,8,11,14,17) [extracellular] → 1-Timnodnoyl-Cholesterol, Cholesterol-Ester (20:5, Delta 5,8,11,14,17) [cytosol]. Transport of 1-Timnodnoyl-Cholesterol, Cholesterol-Ester (20:5, Delta 5, 8, 11, 14, 17), no gene assigned. Closed in the default model.
- 1-Timnodnoyl-Cholesterol, Cholesterol-Ester (20:5, Delta 5,8,11,14,17) [cytosol] → 1-Timnodnoyl-Cholesterol, Cholesterol-Ester (20:5, Delta 5,8,11,14,17) [lysosome]. Intracellular Transport of 1-Timnodnoyl-Cholesterol, Cholesterol-Ester (20:5, Delta 5, 8, 11, 14, 17), no gene assigned. Closed in the default model.
- Cholesteryl Arachidonate, Cholesterol-Ester (20:4, Delta 5,8,11,14) [extracellular] → Cholesteryl Arachidonate, Cholesterol-Ester (20:4, Delta 5,8,11,14) [cytosol]. Transport of Cholesteryl Arachidonate, Cholesterol-Ester (20:4, Delta 5, 8, 11, 14), no gene assigned. Closed in the default model.
- Cholesteryl Arachidonate, Cholesterol-Ester (20:4, Delta 5,8,11,14) [cytosol] → Cholesteryl Arachidonate, Cholesterol-Ester (20:4, Delta 5,8,11,14) [lysosome]. Intracellular Transport of Cholesteryl Arachidonate, Cholesterol-Ester (20:4, Delta 5, 8, 11, 14), no gene assigned. Closed in the default model.
- Cholesteryl Docosahexanoate, Cholesterol-Ester (22:6, Delta 4,7,10,13,16,19) [extracellular] → Cholesteryl Docosahexanoate, Cholesterol-Ester (22:6, Delta 4,7,10,13,16,19) [cytosol]. Transport of Cholesteryl Docosahexanoate, Cholesterol-Ester (22:6, Delta 4, 7, 10, 13, 16, 19), no gene assigned. Closed in the default model.
- Cholesteryl Docosahexanoate, Cholesterol-Ester (22:6, Delta 4,7,10,13,16,19) [cytosol] → Cholesteryl Docosahexanoate, Cholesterol-Ester (22:6, Delta 4,7,10,13,16,19) [lysosome]. Intracellular Transport of Cholesteryl Docosahexanoate, Cholesterol-Ester (22:6, Delta 4, 7, 10, 13, 16, 19), no gene assigned. Closed in the default model.
- 3-Hydroxy Butyryl Carnitine [extracellular] ⇌ 3-Hydroxy Butyryl Carnitine [cytosol]. Transport of 3-Hydroxy Butyryl Carnitine, no gene assigned.
- 3-Hydroxydodecanoylcarnitine [extracellular] ⇌ 3-Hydroxydodecanoylcarnitine [cytosol]. Transport of 3-Hydroxydodecanoylcarnitine, no gene assigned.
- 3-Hydroxydecanoylcarnitine [extracellular] ⇌ 3-Hydroxydecanoylcarnitine [cytosol]. Transport of 3-Hydroxydecanoylcarnitine, no gene assigned.
- 3-Hydroxyhexadecenoylcarnitine [extracellular] ⇌ 3-Hydroxyhexadecenoylcarnitine [cytosol]. Transport of 3-Hydroxyhexadecenoylcarnitine, no gene assigned.
- 3-Hydroxyhexadecanoylcarnitine [extracellular] ⇌ 3-Hydroxyhexadecanoylcarnitine [cytosol]. Transport of 3-Hydroxyhexadecanoylcarnitine, no gene assigned.
- 3-Hydroxy-Isovaleryl Carnitine [extracellular] ⇌ 3-Hydroxy-Isovaleryl Carnitine [cytosol]. Transport of 3-Hydroxy-Isovaleryl Carnitine, no gene assigned.
- 3-Hydroxyoctadecadienoylcarnitine [extracellular] ⇌ 3-Hydroxyoctadecadienoylcarnitine [cytosol]. Transport of 3-Hydroxyoctadecadienoylcarnitine, no gene assigned.
- 3-Hydroxyoctadecanoyl Carnitine [extracellular] ⇌ 3-Hydroxyoctadecanoyl Carnitine [cytosol]. Transport of 3-Hydroxyoctadecanoyl Carnitine, no gene assigned.
- 3-Hydroxy-Octadecenoyl Carnitine [extracellular] → 3-Hydroxy-Octadecenoyl Carnitine [cytosol]. Transport of 3-Hydroxy-Octadecenoyl Carnitine, no gene assigned. Closed in the default model.
- 3-Hydroxy-Tetradecanoyl Carnitine [extracellular] ⇌ 3-Hydroxy-Tetradecanoyl Carnitine [cytosol]. Transport of 3-Hydroxy-Tetradecanoyl Carnitine, no gene assigned.
- 3-Hydroxy Tetradecenoyl-7-Carnitine [extracellular] ⇌ 3-Hydroxy Tetradecenoyl-7-Carnitine [cytosol]. Transport of 3-Hydroxy Tetradecenoyl-7-Carnitine, no gene assigned.
- 3-Hydroxy Trans7,10-Hexadecadienoyl Carnitine [extracellular] ⇌ 3-Hydroxy Trans7,10-Hexadecadienoyl Carnitine [cytosol]. Transport of 3-Hydroxy Trans7, 10-Hexadecadienoyl Carnitine, no gene assigned.
- 3-Hydroxy Trans5,8Tetradecadienoyl Carnitine [extracellular] ⇌ 3-Hydroxy Trans5,8Tetradecadienoyl Carnitine [cytosol]. Transport of 3-Hydroxy Trans5, 8Tetradecadienoyl Carnitine, no gene assigned.
- Decenoyl Carnitine [extracellular] → Decenoyl Carnitine [cytosol]. Transport of Decenoyl Carnitine, no gene assigned. Closed in the default model.
- Decanoyl Carnitine [extracellular] ⇌ Decanoyl Carnitine [cytosol]. Transport of Decanoyl Carnitine, no gene assigned.
- Sebacoyl Carnitine [extracellular] ⇌ Sebacoyl Carnitine [cytosol]. Transport of Sebacoyl Carnitine, no gene assigned.
- Dodecanedioyl Carnitine [extracellular] ⇌ Dodecanedioyl Carnitine [cytosol]. Transport of Dodecanedioyl Carnitine, no gene assigned.
- Hexadecanedioic Acid Mono-L-Carnitine Ester [extracellular] ⇌ Hexadecanedioic Acid Mono-L-Carnitine Ester [cytosol]. Transport of Hexadecanedioic Acid Mono-L-Carnitine Ester, no gene assigned.
- Malonyl Carnitine [extracellular] → Malonyl Carnitine [cytosol]. Transport of Malonyl Carnitine, no gene assigned. Closed in the default model.
- Succinyl Carnitine [extracellular] → Succinyl Carnitine [cytosol]. Transport of Succinyl Carnitine, no gene assigned. Closed in the default model.
- Tiglyl Carnitine [extracellular] ⇌ Tiglyl Carnitine [cytosol]. Transport of Tiglyl Carnitine, no gene assigned.
- Glutaryl Carnitine [extracellular] ⇌ Glutaryl Carnitine [cytosol]. Transport of Glutaryl Carnitine, no gene assigned.
- Adipoyl Carnitine [extracellular] ⇌ Adipoyl Carnitine [cytosol]. Transport of Adipoyl Carnitine, no gene assigned.
- Octenoyl Carnitine [extracellular] → Octenoyl Carnitine [cytosol]. Transport of Octenoyl Carnitine, no gene assigned. Closed in the default model.
- L-octanoylcarnitine [extracellular] ⇌ L-octanoylcarnitine [cytosol]. Transport of Octanoyl Carnitine, no gene assigned.
- Suberyl Carnitine [extracellular] ⇌ Suberyl Carnitine [cytosol]. Transport of Suberyl Carnitine, no gene assigned.
- Lauroyl Carnitine [extracellular] → Lauroyl Carnitine [cytosol]. Transport of Lauroyl Carnitine, no gene assigned. Closed in the default model.
- Dodecenoyl Carnitine [extracellular] → Dodecenoyl Carnitine [cytosol]. Transport of Dodecenoyl Carnitine, no gene assigned. Closed in the default model.
- Decadienoyl Carnitine [extracellular] → Decadienoyl Carnitine [cytosol]. Transport of Decadienoyl Carnitine, no gene assigned. Closed in the default model.
- Isovaleryl Carnitine [extracellular] ⇌ Isovaleryl Carnitine [cytosol]. Transport of Isovaleryl Carnitine, no gene assigned.
- Tetradecadienoyl Carnitine [extracellular] → Tetradecadienoyl Carnitine [cytosol]. Transport of Tetradecadienoyl Carnitine, no gene assigned. Closed in the default model.
- Tetradecenoyl Carnitine [extracellular] → Tetradecenoyl Carnitine [cytosol]. Transport of Tetradecenoyl Carnitine, no gene assigned. Closed in the default model.
- hippurate [mitochondria] ⇌ hippurate [cytosol]. Intracellular Transport for Benzoyl-Glycine, no gene assigned.
- hippurate [cytosol] ⇌ hippurate [extracellular]. Transport of Hippurate (Benzoylglycine), Extracellular, no gene assigned.
- phenylacetylglycine [mitochondria] → phenylacetylglycine [cytosol]. Transport of Phenylacetylglycine, Mitochondrial, no gene assigned. Closed in the default model.
- phenylacetylglycine [cytosol] → phenylacetylglycine [extracellular]. Transport of phenylacetylglycine, no gene assigned. PMID 19072164. Closed in the default model.
- Hexanoate (N-C6:0) [mitochondria] → Hexanoate (N-C6:0) [cytosol]. Transport of Hexanoate (N-C6:0), Mitochondrial, no gene assigned. Closed in the default model.
- Hexanoate (N-C6:0) [cytosol] → Hexanoate (N-C6:0) [extracellular]. Transport of Hexanoate (N-C6:0), Extracellular, no gene assigned. Closed in the default model.
- Hexanoate (N-C6:0) [peroxisome] → Hexanoate (N-C6:0) [cytosol]. Transport of Hexanoate (N-C6:0), Peroxisome, no gene assigned. Closed in the default model.
- phenylacetaldehyde [cytosol] → phenylacetaldehyde [mitochondria]. Intracellular Transport of Pacald, no gene assigned. Closed in the default model.
- L-Homocystine [cytosol] ⇌ L-Homocystine [extracellular]. Transport of Homocystine, no gene assigned.
- 3 3-methoxytyramine [cytosol] + 2 ATP [cytosol] + 2 H2O [cytosol] → 2 ADP [cytosol] + 2 H+ [cytosol] + 2 Pi [cytosol] + 3 3-methoxytyramine [extracellular]. 3-Methoxytyramine Secretion via Secretory Vesicle (ATP Driven), no gene assigned. PMID 21749716.
- homocysteine [extracellular] ⇌ homocysteine [cytosol]. Homocysteine Transport, Extracellular, no gene assigned. PMID 21749716.
- H+ [extracellular] → H+ [cytosol]. Proton Diffusion, no gene assigned. PMID 21749716. Closed in the default model.
- thiamin-P [extracellular] → thiamin-P [cytosol]. Thiamine Monophosphate Transport (Passive - Red Blood Cell), no gene assigned. PMID 21749716. Closed in the default model.
- core 4 [Golgi apparatus] → core 4 [extracellular]. Core4 (Mucin O-Glycan) Export, no gene assigned. PMID 25901891. Closed in the default model.
- core 5 [Golgi apparatus] → core 5 [extracellular]. Core5 (Mucin O-Glycan) Export, no gene assigned. PMID 25901891. Closed in the default model.
- core 7 [Golgi apparatus] → core 7 [extracellular]. Core7 (Mucin O-Glycan) Export, no gene assigned. PMID 25901891. Closed in the default model.
- core 8 [Golgi apparatus] → core 8 [extracellular]. Core8 (Mucin O-Glycan) Export, no gene assigned. PMID 25901891. Closed in the default model.
- disialyl-T antigen [Golgi apparatus] → disialyl-T antigen [extracellular]. Dst_Antigen (Mucin O-Glycan) Export, no gene assigned. PMID 25901891.
- de-Fuc form of PA6 (wo peptide linkage) [extracellular] → de-Fuc form of PA6 (wo peptide linkage) [cytosol]. De-Fuc Form of Pa6 (W/O Peptide Linkage) Transport, Lysosome to Extracellular, no gene assigned. PMID 25901891. Closed in the default model.
- sialyl-Tn antigen [Golgi apparatus] → sialyl-Tn antigen [extracellular]. Stn_Antigen (Mucin O-Glycan) Export, no gene assigned. PMID 25901891.
- F1alpha [extracellular] ⇌ F1alpha [lysosome]. Transport of F1Alpha, Lysosomal (EC 6.2.1.2), no gene assigned.
- F1alpha [extracellular] → F1alpha [Golgi apparatus]. Transport of F1Alpha, Golgi Apparatus, no gene assigned. Closed in the default model.
- F1alpha [Golgi apparatus] → F1alpha [lysosome]. MAR08259, no gene assigned. Closed in the default model.
- glcnac-alpha-1,4-core 1 [Golgi apparatus] → glcnac-alpha-1,4-core 1 [cytosol]. Transport of gncore  1, Golgi Apparatus, no gene assigned. Closed in the default model.
- glcnac-alpha-1,4-core 1 [cytosol] → glcnac-alpha-1,4-core 1 [extracellular]. Extracellular Transport of gncore  1, no gene assigned. Closed in the default model.
- 4-hydroxyphenyllactate [cytosol] + H+ [cytosol] → H+ [mitochondria] + 4-hydroxyphenyllactate [mitochondria]. Transport of 3-(4-Hydroxyphenyl)Lactate, Mitochondrial, no gene assigned. Closed in the default model.
- 3-hydroxyisobutyrate [mitochondria] → 3-hydroxyisobutyrate [cytosol]. Transport of 3-Hydroxy-Isobutyrate, Mitochondrial, no gene assigned.
- 3-hydroxyisobutyrate [cytosol] ⇌ 3-hydroxyisobutyrate [extracellular]. Transport of 3-Hydroxy-2-Methylpropanoate, Diffusion (EC 3.1.1.4), no gene assigned.
- hydracrylate [cytosol] ⇌ hydracrylate [mitochondria]. Transport of 3-Hydroxypropionate, Mitochondrial, no gene assigned.
- N-acetyl-L-glutamate [cytosol] → N-acetyl-L-glutamate [mitochondria]. Transport of N-Acetyl-L-Glutamate, Mitochondrial (EC 6.2.1.2), no gene assigned. Closed in the default model.
- homoserine [mitochondria] → homoserine [cytosol]. Transport of L-Homoserine, Mitochondrial, no gene assigned. Closed in the default model.
- PGP-CL pool [mitochondria] ⇌ PGP-CL pool [cytosol]. Transport of Phosphatidyl Glycerol Phosphate, Mitochondrial (EC 6.2.1.2), no gene assigned.
- O-methylhippurate [cytosol] → O-methylhippurate [extracellular]. Transport of O-Methylhippurate, Extracellular, no gene assigned. PMID 4436409. Closed in the default model.
- prostaglandin E2 [mitochondria] → prostaglandin E2 [cytosol]. Transport of Prostaglandin E2, Mitochondrial, no gene assigned. Closed in the default model.
- lathosterol [cytosol] → lathosterol [endoplasmic reticulum]. Transport of 5Alpha-Cholest-7-En-3Beta-Ol, Endoplasmatic Reticulum, no gene assigned. Closed in the default model.
- PG-CL pool [mitochondria] ⇌ PG-CL pool [cytosol]. Transport of Phosphatidylglycerol, Endoplasmatic Reticulum, no gene assigned.
- PG-CL pool [extracellular] ⇌ PG-CL pool [cytosol]. Phosphatidylglycerol Transport (EC 3.1.3.18), no gene assigned. PMID 2164460, 6290284.
- ATP [cytosol] + H2O [cytosol] + PG-CL pool [cytosol] → ADP [cytosol] + H+ [cytosol] + Pi [cytosol] + PG-CL pool [extracellular]. Phosphatidylglycerol Transport by ABCa3, encoded by ABCA3.
- glycogenin G4G4 [cytosol] ⇌ glycogenin G4G4 [extracellular]. Transport of Phosphorylase-Limit Dextrin, no gene assigned.
- 3alpha,7alpha-dihydroxy-5beta-cholestanate [cytosol] + ATP [cytosol] + H2O [cytosol] → ADP [cytosol] + H+ [cytosol] + Pi [cytosol] + 3alpha,7alpha-dihydroxy-5beta-cholestanate [extracellular]. Transport of 3Alpha, 7Alpha-Dihydroxy-5Beta-Cholestanate, Active Transport, encoded by ABCB11 or ABCC3 or ABCC11. PMID 19498215. Closed in the default model.
- 3alpha,7alpha-dihydroxy-5beta-cholestanate [cytosol] + Na+ [cytosol] ⇌ Na+ [extracellular] + 3alpha,7alpha-dihydroxy-5beta-cholestanate [extracellular]. Transport of 3Alpha, 7Alpha-Dihydroxy-5Beta-Cholestanate, Sodium Symport, encoded by SLC10A1. PMID 19498215.
- 3alpha,7alpha,12alpha-trihydroxy-5beta-cholestanate [cytosol] + ATP [cytosol] + H2O [cytosol] → ADP [cytosol] + H+ [cytosol] + Pi [cytosol] + 3alpha,7alpha,12alpha-trihydroxy-5beta-cholestanate [extracellular]. Transport of 3Alpha, 7Alpha, 12Alpha-Trihydroxy-5Beta-Cholestanoate, Active Transport, encoded by ABCB11 or ABCC3 or ABCC11. PMID 19498215. Closed in the default model.
- 3alpha,7alpha,12alpha-trihydroxy-5beta-cholestanate [cytosol] + Na+ [cytosol] ⇌ Na+ [extracellular] + 3alpha,7alpha,12alpha-trihydroxy-5beta-cholestanate [extracellular]. Transport of 3Alpha, 7Alpha, 12Alpha-Trihydroxy-5Beta-Cholestanoate, Sodium Symport, encoded by SLC10A1. PMID 19498215.
- 5beta-cholestane-3alpha,7alpha,26-triol [cytosol] + ATP [cytosol] + H2O [cytosol] → ADP [cytosol] + H+ [cytosol] + Pi [cytosol] + 5beta-cholestane-3alpha,7alpha,26-triol [extracellular]. Transport of 5Beta-Cholestane-3Alpha, 7Alpha, 26-Triol, Active Transport, encoded by ABCB11 or ABCC3 or ABCC11. PMID 19498215. Closed in the default model.
- 5beta-cholestane-3alpha,7alpha,26-triol [cytosol] + Na+ [cytosol] → Na+ [extracellular] + 5beta-cholestane-3alpha,7alpha,26-triol [extracellular]. Transport of 5Beta-Cholestane-3Alpha, 7Alpha, 26-Triol, Sodium Symport, encoded by SLC10A1. PMID 19498215. Closed in the default model.
- ATP [cytosol] + H2O [cytosol] + 7-Ketolithocholate [cytosol] → ADP [cytosol] + H+ [cytosol] + Pi [cytosol] + 7-Ketolithocholate [extracellular]. Transport of 7-Ketolithocholate, Active Transport, encoded by ABCB11 or ABCC3 or ABCC11. PMID 19498215. Closed in the default model.
- Na+ [cytosol] + 7-Ketolithocholate [cytosol] ⇌ Na+ [extracellular] + 7-Ketolithocholate [extracellular]. Transport of 7-Ketolithocholate, Sodium Symport, encoded by SLC10A1. PMID 19498215.
- H+ [extracellular] + Glycylleucine [extracellular] → H+ [cytosol] + Glycylleucine [cytosol]. Transport of Glycylleucine by the Apical Pept1 Amino Acid Transporters, encoded by SLC15A1. PMID 7858848, 14965252, 14977407, 10330047.
- H+ [extracellular] + phenylpyruvate [extracellular] ⇌ H+ [cytosol] + phenylpyruvate [cytosol]. Transport of Phenylpyruvate via Proton Symport, encoded by SLC16A7 or SLC16A3 or SLC16A1. PMID 4418160.
- H+ [mitochondria] + phenylpyruvate [mitochondria] ⇌ H+ [cytosol] + phenylpyruvate [cytosol]. Transport of Phenylpyruvate via Proton Symport, Mitochondrial, encoded by MPC1 and MPC2. PMID 22883228, 25748677.
- vanillylmandelate [cytosol] → vanillylmandelate [extracellular]. Transport 3-Methoxy-4-Hydroxymandelate, Extracellular, no gene assigned. PMID 15317907.
- glyoxalate [cytosol] → glyoxalate [extracellular]. Transport of Glyoxylate, Extracellular, no gene assigned. PMID 17055076, 23966945.
- 2-methylbutyrylglycine [mitochondria] → 2-methylbutyrylglycine [cytosol]. 2-Methylbutyrylglycine Transport, Mitochondrial, no gene assigned. Closed in the default model.
- 3-methylcrotonoylglycine [mitochondria] → 3-methylcrotonoylglycine [cytosol]. 3-Methyl-Crotonyl-Glycine Transport, Mitochondrial, no gene assigned. Closed in the default model.
- isovalerylglycine [mitochondria] → isovalerylglycine [cytosol]. Isovalerylglycine Transport, Mitochondrial, no gene assigned.
- N-Acetyl-Tyrosine [mitochondria] → N-Acetyl-Tyrosine [cytosol]. Transport of N-Acetyl-Tyrosine into Cytosol, no gene assigned. PMID 7705801, 2507878, 11005799. Closed in the default model.
- N-Acetyl-Tyrosine [cytosol] → N-Acetyl-Tyrosine [extracellular]. Secretion of N-Acetyl-Tyrosine, no gene assigned. PMID 7705801, 2507878, 11005799. Closed in the default model.
- Succinylacetone [cytosol] → Succinylacetone [extracellular]. Transport of Succinylacetone, no gene assigned.
- N-Acetylvanilalanine [mitochondria] → N-Acetylvanilalanine [cytosol]. Transport of Acetyl-Vanilalanine, no gene assigned. Closed in the default model.
- N-Acetylvanilalanine [cytosol] → N-Acetylvanilalanine [extracellular]. Secretion of Acetyl-Vanilalanine, no gene assigned. Closed in the default model.
- Vanil-Lactate [cytosol] → Vanil-Lactate [extracellular]. Secretion of Vanil-Lactate, no gene assigned. Closed in the default model.
- 2-Hydroxy-3-Methyl-Valerate [cytosol] → 2-Hydroxy-3-Methyl-Valerate [extracellular]. Transport of 2-Hydroxy-3-Methyl-Valerate, no gene assigned. Closed in the default model.
- 2-Hydroxy-Isovalerate [cytosol] ⇌ 2-Hydroxy-Isovalerate [extracellular]. Transport of 2-Hydroxy-Isovalerate, no gene assigned.
- 2-Methyl-3-Hydroxy-Butyrate [mitochondria] → 2-Methyl-3-Hydroxy-Butyrate [cytosol]. Transport of 2-Methyl-3-Hydroxy-Butyrate, Mitochondrial, no gene assigned. Closed in the default model.
- 2-Methyl-3-Hydroxy-Butyrate [cytosol] → 2-Methyl-3-Hydroxy-Butyrate [extracellular]. Transport of 2-Methyl-3-Hydroxy-Butyrate, Extracellular, no gene assigned. Closed in the default model.
- 2-Methyl-3-Oxo-Valerate [mitochondria] → 2-Methyl-3-Oxo-Valerate [cytosol]. Transport of 2-Methyl-3-Oxo-Valerate, Mitochondrial, no gene assigned. Closed in the default model.
- 2-Methyl-3-Hydroxy-Valerate [cytosol] → 2-Methyl-3-Hydroxy-Valerate [extracellular]. Transport of 2-Methyl-3-Hydroxy-Valerate, no gene assigned. Closed in the default model.
- 3-Hydroxy-3-Methyl-Glutarate [cytosol] → 3-Hydroxy-3-Methyl-Glutarate [extracellular]. Transport of 3-Hydroxy-3-Methyl-Glutarate, no gene assigned.
- 3-Methyl-Glutaconate [mitochondria] → 3-Methyl-Glutaconate [cytosol]. Transport of 3-Methyl-Glutaconate, Mitochondrial, no gene assigned. Closed in the default model.
- 3-Methyl-Glutaconate [cytosol] → 3-Methyl-Glutaconate [extracellular]. Transport of 3-Methyl-Glutaconate, Extracellular, no gene assigned. Closed in the default model.
- 3-Methyl-Glutarate [cytosol] → 3-Methyl-Glutarate [extracellular]. Transport of 3-Methyl-Glutarate, no gene assigned. Closed in the default model.
- Propionyl-Glycine [mitochondria] → Propionyl-Glycine [cytosol]. Transport of Propionyl-Glycine, Mitochondrial, no gene assigned. Closed in the default model.
- Propionyl-Glycine [cytosol] → Propionyl-Glycine [extracellular]. Transport of Propionyl-Glycine, Extracellular, no gene assigned. Closed in the default model.
- Mevalonate-Lactone [cytosol] → Mevalonate-Lactone [extracellular]. Transport of Mevalonate-Lactone, no gene assigned. PMID 11522061. Closed in the default model.
- Tiglyl Glycine [mitochondria] → Tiglyl Glycine [cytosol]. Transport of Tiglylglycine, Mitochondrial, no gene assigned. Closed in the default model.
- Tiglyl Glycine [cytosol] → Tiglyl Glycine [extracellular]. Transport of Tiglylglycine, Extracellular, no gene assigned. Closed in the default model.
- 3-Hydroxy-Glutarate [mitochondria] → 3-Hydroxy-Glutarate [cytosol]. Transport of 3-Hydroxy-Glutarate, Mitochondrial, no gene assigned. PMID 16573641, 18348873, 16111821.
- 3-Hydroxy-Glutarate [cytosol] → 3-Hydroxy-Glutarate [extracellular]. Transport of 3-Hydroxy-Glutarate, Extracellular, no gene assigned. PMID 16573641, 18348873, 16111821. Closed in the default model.
- Glutaconate [mitochondria] → Glutaconate [cytosol]. Transport of Glutaconate, Mitochondrial, no gene assigned. PMID 15922108. Closed in the default model.
- Glutaconate [cytosol] → Glutaconate [extracellular]. Transport of Glutaconate, Extracellular, no gene assigned. PMID 15922108. Closed in the default model.
- 3-Hydroxyisovaleric Acid [mitochondria] → 3-Hydroxyisovaleric Acid [cytosol]. Transport of 3-Hydroxy-Isovalerate, Mitochondrial, no gene assigned. PMID 4684367, 7116632. Closed in the default model.
- 3-Hydroxyisovaleric Acid [cytosol] → 3-Hydroxyisovaleric Acid [extracellular]. Transport of 3-Hydroxy-Isovalerate, Extracellular, no gene assigned. PMID 4684367, 7116632. Closed in the default model.
- 3-Hydroxy-Adipate [peroxisome] → 3-Hydroxy-Adipate [cytosol]. Transport of 3-Hydroxy-Adipate, Peroxisomal, no gene assigned. PMID 2739576. Closed in the default model.
- 3-Hydroxy-Adipate [cytosol] → 3-Hydroxy-Adipate [extracellular]. Transport of 3-Hydroxy-Adipate, Extracellular, no gene assigned. PMID 2739576. Closed in the default model.
- 3-Hydroxy-Sebacic Acid [peroxisome] → 3-Hydroxy-Sebacic Acid [cytosol]. Transportof 3-Hydroxy-Sebacic Acid, Peroxisomal, no gene assigned. PMID 8295400, 14708889, 1444166. Closed in the default model.
- 3-Hydroxy-Sebacic Acid [cytosol] → 3-Hydroxy-Sebacic Acid [extracellular]. Transport of 3-Hydroxy-Sebacic Acid, Extracellular (EC 2.3.1.1), no gene assigned. PMID 8295400, 14708889, 1444166. Closed in the default model.
- 3-Hydoxy-Suberic Acid [peroxisome] → 3-Hydoxy-Suberic Acid [cytosol]. Transport of 3-Hydoxy-Suberic Acid, Peroxisomal, no gene assigned. PMID 2001377. Closed in the default model.
- 3-Hydoxy-Suberic Acid [cytosol] → 3-Hydoxy-Suberic Acid [extracellular]. Transport of 3-Hydoxy-Suberic Acid, Extracellular, no gene assigned. PMID 2001377. Closed in the default model.
- 5-Hydroxyhexanoic Acid [cytosol] → 5-Hydroxyhexanoic Acid [extracellular]. Transport of 5-Hydroxy-Hexanoate, Extracellular (EC 2.6.1.2), no gene assigned. PMID 8371066. Closed in the default model.
- 7-Hydroxy-Octanoate [cytosol] → 7-Hydroxy-Octanoate [extracellular]. Transport of 7-Hydroxy-Octanoate, Extracellular, no gene assigned. PMID 8799296, 2094705. Closed in the default model.
- Ethylmalonic Acid [cytosol] → Ethylmalonic Acid [extracellular]. Transport of Ethylmalonic Acid, no gene assigned. PMID 500826, 8283379, 22133302, 8725270. Closed in the default model.
- Hexanoyl-Glycine [cytosol] → Hexanoyl-Glycine [extracellular]. Transport of Hexanoyl-Glycine, no gene assigned. PMID 500826, 8283379, 22133302, 8725270. Closed in the default model.
- Methyl-Succinate [cytosol] → Methyl-Succinate [extracellular]. Transport of Methyl-Succinate, no gene assigned. PMID 8799296, 2094705. Closed in the default model.
- Suberyl-Glycine [cytosol] → Suberyl-Glycine [extracellular]. Transport of Suberyl-Glycine, no gene assigned. PMID 2775902, 947635. Closed in the default model.
- 4-Hydroxy-Butyrate [mitochondria] → 4-Hydroxy-Butyrate [cytosol]. Transport of 4-Hydroxy-Butyrate, Mitochondrial, no gene assigned. PMID 9553943, 3126356.
- 4-Hydroxy-Butyrate [cytosol] → 4-Hydroxy-Butyrate [extracellular]. Transport of 4-Hydroxy-Butyrate, Extracellular, no gene assigned. PMID 9553943, 3126356.
- 1-alkyl-2-lysoglycerol-3-phosphocholine [cytosol] + ATP [cytosol] + H2O [cytosol] → 1-alkyl-2-lysoglycerol-3-phosphocholine [extracellular] + ADP [cytosol] + H+ [cytosol] + Pi [cytosol]. 1-Alkyl 2-Acylglycerol 3-Phosphocholine Transport (EC 3.6.3.44, 3.6.3.1), encoded by ABCB4 or ATP8B1 or ATP8B2 or ABCA1 or ATP10A. PMID 9070263, 11355874, 25947375. Closed in the default model.
- 2-acetyl-1-alkyl-sn-glycero-3-phosphocholine [cytosol] + ATP [cytosol] + H2O [cytosol] → 2-acetyl-1-alkyl-sn-glycero-3-phosphocholine [extracellular] + ADP [cytosol] + H+ [cytosol] + Pi [cytosol]. Transport of 1-Alkyl 2-Acteylglycerol 3-Phosphocholine (EC 3.6.3.44, 3.6.3.1), encoded by ABCB4 or ATP8B1 or ATP8B2 or ABCA1 or ATP10A. PMID 9070263, 11355874, 25947375. Closed in the default model.
- SM pool [cytosol] → SM pool [extracellular]. Transport of Sphingomyeline, no gene assigned.
- ATP [cytosol] + digalactosylceramidesulfate [cytosol] + H2O [cytosol] → ADP [cytosol] + digalactosylceramidesulfate [extracellular] + H+ [cytosol] + Pi [cytosol]. Extracellular Transport of Digalactosylceramidesulfate, Active Transport (EC 3.6.3.44), encoded by ABCB1 or ABCC1. Closed in the default model.
- ATP [cytosol] + H2O [cytosol] + SM pool [cytosol] → ADP [cytosol] + H+ [cytosol] + Pi [cytosol] + SM pool [extracellular]. Extracellular Transport of Sphingomyeline, Active Transport (EC 3.6.3.44), encoded by ABCB1 or ABCC1. Closed in the default model.
- 2-Hydroxy-Glutarate [cytosol] → 2-Hydroxy-Glutarate [extracellular]. Transport of 2-Hydroxy-Glutarate, Extracellular, no gene assigned. PMID 16573641. Closed in the default model.
- Glutarate [cytosol] → Glutarate [extracellular]. Transport of Glutarate, Extracellular, no gene assigned. Closed in the default model.
- 7Z,10Z-Hexadecadienoic Acid [mitochondria] + H+ [inner mitochondria] → H+ [mitochondria] + 7Z,10Z-Hexadecadienoic Acid [cytosol]. Transport of 7Z, 10Z-Hexadecadienoic Acid into Cytosol, encoded by UCP1. PMID 20388489, 18628202, 11446442, 10428973. Closed in the default model.
- ATP [cytosol] + H2O [cytosol] + 7Z,10Z-Hexadecadienoic Acid [cytosol] → ADP [cytosol] + H+ [cytosol] + Pi [cytosol] + 7Z,10Z-Hexadecadienoic Acid [extracellular]. Transport of 7Z, 10Z-Hexadecadienoic Acid into Extracellular Space, no gene assigned. PMID 24653705, 9831619, 5555776, 23104810. Closed in the default model.
- (Z,Z,Z)-7,10,13-Hexadecatrienoic Acid [mitochondria] + H+ [inner mitochondria] → H+ [mitochondria] + (Z,Z,Z)-7,10,13-Hexadecatrienoic Acid [cytosol]. Transport of 7, 10, 13-Hexadecatrienoic Acid into Cytosol, encoded by UCP1. PMID 20388489, 18628202, 11446442, 10428973. Closed in the default model.
- ATP [cytosol] + H2O [cytosol] + (Z,Z,Z)-7,10,13-Hexadecatrienoic Acid [cytosol] → ADP [cytosol] + H+ [cytosol] + Pi [cytosol] + (Z,Z,Z)-7,10,13-Hexadecatrienoic Acid [extracellular]. Transport of 7, 10, 13-Hexadecatrienoic Acid into Extracellular Space, no gene assigned. PMID 24653705, 9831619, 5555776, 23104810. Closed in the default model.
- Trans-Delta-2-Heptadecanoic Acid [mitochondria] + H+ [inner mitochondria] → H+ [mitochondria] + Trans-Delta-2-Heptadecanoic Acid [cytosol]. Transport of Trans-Delta-2-Heptadecanoic Acid, Mitochondrial, encoded by UCP1. PMID 20388489, 18628202, 11446442, 10428973. Closed in the default model.
- ATP [cytosol] + H2O [cytosol] + Trans-Delta-2-Heptadecanoic Acid [cytosol] → ADP [cytosol] + H+ [cytosol] + Pi [cytosol] + Trans-Delta-2-Heptadecanoic Acid [extracellular]. Transport of Trans-Delta-2-Heptadecanoic Acid, Extracellular, no gene assigned. PMID 24653705, 9831619, 5555776, 23104810. Closed in the default model.
- ATP [cytosol] + H2O [cytosol] + Trans,Cis,Cis-2,11,14-Eicosatrienoic Acid [cytosol] → ADP [cytosol] + H+ [cytosol] + Pi [cytosol] + Trans,Cis,Cis-2,11,14-Eicosatrienoic Acid [extracellular]. Transport of Trans, Cis, Cis-2, 11, 14-Eicosatrienoic Acid, no gene assigned. Closed in the default model.
- 5,8,11,14,17-Eicosapentenoic Acid [mitochondria] + H+ [inner mitochondria] → H+ [mitochondria] + 5,8,11,14,17-Eicosapentenoic Acid [cytosol]. Transport of 5, 8, 11, 14, 17-Eicosapentenoic Acid, Mitochondrial, encoded by UCP1. PMID 20388489, 18628202, 11446442, 10428973. Closed in the default model.
- ATP [cytosol] + H2O [cytosol] + 5,8,11,14,17-Eicosapentenoic Acid [cytosol] → ADP [cytosol] + H+ [cytosol] + Pi [cytosol] + 5,8,11,14,17-Eicosapentenoic Acid [extracellular]. Transport of 5, 8, 11, 14, 17-Eicosapentenoic Acid, Extracellular Space, no gene assigned. PMID 24653705, 9831619, 5555776, 23104810. Closed in the default model.
- 4-androstene-3,17-dione [cytosol] + ATP [cytosol] + H2O [cytosol] → ADP [cytosol] + H+ [cytosol] + Pi [cytosol] + 4-androstene-3,17-dione [extracellular]. Transport of Androst-4-Ene-3, 17-Dione, Extracellular, encoded by ABCB1. PMID 15290871.
- 5alpha-androstane-3alpha,17beta-diol [cytosol] + ATP [cytosol] + H2O [cytosol] → ADP [cytosol] + H+ [cytosol] + Pi [cytosol] + 5alpha-androstane-3alpha,17beta-diol [extracellular]. Transport of 5Alpha-Androstane-3Alpha, 17Beta-Diol, Extracellular, encoded by ABCB1. PMID 15290871.
- 2-hydroxyestradiol-17beta [cytosol] + ATP [cytosol] + H2O [cytosol] → ADP [cytosol] + H+ [cytosol] + Pi [cytosol] + 2-hydroxyestradiol-17beta [extracellular]. Transport of 2-Hydroxyestradiol-17Beta, Extracellular, encoded by ABCB1. PMID 15290871. Closed in the default model.
- 2-methoxyestrone [cytosol] + ATP [cytosol] + H2O [cytosol] → ADP [cytosol] + H+ [cytosol] + Pi [cytosol] + 2-methoxyestrone [extracellular]. Transport of 2-Methoxyestrone, Extracellular, encoded by ABCB1. PMID 15290871. Closed in the default model.
- 2-methoxyestradiol-17beta [cytosol] + ATP [cytosol] + H2O [cytosol] → ADP [cytosol] + H+ [cytosol] + Pi [cytosol] + 2-methoxyestradiol-17beta [extracellular]. Transport of 2-Methoxyestradiol-17Beta, Extracellular, encoded by ABCB1. PMID 15290871.
- 21-hydroxyallopregnanolone [cytosol] + ATP [cytosol] + H2O [cytosol] → ADP [cytosol] + H+ [cytosol] + Pi [cytosol] + 21-hydroxyallopregnanolone [extracellular]. Transport of 21-Hydroxyallopregnanolone, Extracellular, encoded by ABCB1. PMID 15290871.
- 11-deoxycortisol [cytosol] + ATP [cytosol] + H2O [cytosol] → ADP [cytosol] + H+ [cytosol] + Pi [cytosol] + 11-deoxycortisol [extracellular]. Transport of 11-Deoxycortisol, Extracellular, encoded by ABCB1. PMID 15290871.
- 11-deoxycorticosterone [cytosol] + ATP [cytosol] + H2O [cytosol] → ADP [cytosol] + H+ [cytosol] + Pi [cytosol] + 11-deoxycorticosterone [extracellular]. Transport of 11-Deoxycorticosterone, Extracellular, encoded by ABCB1. PMID 15290871.
- ATP [cytosol] + H2O [cytosol] + pregnenolone [cytosol] → ADP [cytosol] + H+ [cytosol] + Pi [cytosol] + pregnenolone [extracellular]. Transport of Pregnenolone, Extracellular, encoded by ABCB1. PMID 15290871.
- allopregnanolone [cytosol] + ATP [cytosol] + H2O [cytosol] → ADP [cytosol] + H+ [cytosol] + Pi [cytosol] + allopregnanolone [extracellular]. Transport of Allopregnanolone, Extracellular, encoded by ABCB1. PMID 15290871.
- 17alpha-hydroxyprogesterone [cytosol] + ATP [cytosol] + H2O [cytosol] → ADP [cytosol] + H+ [cytosol] + Pi [cytosol] + 17alpha-hydroxyprogesterone [extracellular]. Transport of 17Alpha-Hydroxyprogesterone, Extracellular, encoded by ABCB1. PMID 15290871.
- 17alpha-hydroxypregnenolone [cytosol] + ATP [cytosol] + H2O [cytosol] → ADP [cytosol] + H+ [cytosol] + Pi [cytosol] + 17alpha-hydroxypregnenolone [extracellular]. Transport of 17Alpha-Hydroxypregnenolone, Extracellular, encoded by ABCB1. PMID 15290871.
- 5alpha-pregnane-3,20-dione [cytosol] + ATP [cytosol] + H2O [cytosol] → ADP [cytosol] + H+ [cytosol] + Pi [cytosol] + 5alpha-pregnane-3,20-dione [extracellular]. Transport of 5Alpha-Pregnane-3, 20-Dione, Extracellular, encoded by ABCB1. PMID 15290871.
- ATP [cytosol] + H2O [cytosol] + pregnenolone sulfate [cytosol] → ADP [cytosol] + H+ [cytosol] + Pi [cytosol] + pregnenolone sulfate [extracellular]. Transport of Pregnenolone Sulfate, Extracellular, encoded by ABCB1. PMID 15290871.
- 17alpha-hydroxypregnenolone sulfate [cytosol] + ATP [cytosol] + H2O [cytosol] → ADP [cytosol] + H+ [cytosol] + Pi [cytosol] + 17alpha-hydroxypregnenolone sulfate [extracellular]. Transport of 17Alpha-Hydroxypregnenolone Sulfate, Extracellular, encoded by ABCB1. PMID 15290871.
- 4-hydroxy-2-nonenal [cytosol] + ATP [cytosol] + H2O [cytosol] → ADP [cytosol] + H+ [cytosol] + Pi [cytosol] + 4-hydroxy-2-nonenal [extracellular]. Transport (ATP-Dependent) into Extracellular Space (EC 3.6.3.44), encoded by ABCC1. PMID 17121932.
- D-glucarate [extracellular] → D-glucarate [cytosol]. Transport by Glut-5 Transporter into Extracellular Space, encoded by SLC2A5. PMID 23084044. Closed in the default model.
- 2-hydroxyphenylacetate [cytosol] + H+ [cytosol] ⇌ H+ [extracellular] + 2-hydroxyphenylacetate [extracellular]. 2-Hydroxyphenylacetate Proton Symport, Cytosol (EC 3.6.3.44), encoded by SLC16A1. PMID 15686408.
- N8-acetylspermidine [cytosol] ⇌ N8-acetylspermidine [extracellular]. N (8)-Acetylspermidinium Transport, Cytosol, encoded by SLC22A1. PMID 23851697.
- N-methylhistamine [cytosol] → N-methylhistamine [extracellular]. Facilitated Diffusion Through Uniport Oct1 into Extracellular Space (EC 3.6.3.44), encoded by SLC22A3. PMID 12883891, 16648665. Closed in the default model.
- N-methylsalsolinol [cytosol] → N-methylsalsolinol [extracellular]. Facilitated Diffusion Through Uniport Oct2 into Extracellular Space, encoded by SLC22A2. PMID 17460754. Closed in the default model.
- salsolinol [cytosol] ⇌ salsolinol [extracellular]. Facilitated Diffusion Through Uniport Oct2 into Extracellular Space (EC 3.6.3.44), encoded by SLC22A2. PMID 17460754.
- H+ [extracellular] + 2-oxobutyrate [extracellular] ⇌ 2-oxobutyrate [cytosol] + H+ [cytosol]. Transport by Monocarboxylate Transporter-2 into Extracellular Space, encoded by SLC16A7. PMID 9786900, 17502341.
- 2-oxobutyrate [cytosol] + H+ [cytosol] → 2-oxobutyrate [mitochondria] + H+ [mitochondria]. MAR05348, encoded by SLC16A8 or SLC16A6 or SLC16A7 or SLC16A3 or SLC16A1 or SLC16A4 or SLC16A5. PMID 12107270, 12739169, 12829793, 17245649, 18375207, 8476015, 8557697, 9786900.
- 2-oxobutyrate [mitochondria] + H+ [inner mitochondria] → 2-oxobutyrate [cytosol] + H+ [mitochondria]. MAR05349, encoded by SLC16A8 or SLC16A6 or SLC16A7 or SLC16A3 or SLC16A1 or SLC16A4 or SLC16A5. PMID 17603022, 6240978, 7876265. Closed in the default model.
- ATP [cytosol] + H2O [cytosol] + protoporphyrin [cytosol] → ADP [cytosol] + H+ [cytosol] + Pi [cytosol] + protoporphyrin [extracellular]. Transport by ABCg2 into Extracellular Space (EC 3.6.3.44), encoded by ABCG2. PMID 20705604.
- H+ [cytosol] + tyramine [cytosol] ⇌ H+ [extracellular] + tyramine [extracellular]. Tyraminium Proton Symport, Cytosol (EC 3.6.3.44), encoded by SLC29A4. PMID 16099839.
- H+ [cytosol] + tryptamine [cytosol] → H+ [extracellular] + tryptamine [extracellular]. Tryptaminium Transport, Cytosol, encoded by SLC29A4. PMID 16099839, 22396231. Closed in the default model.

Subsystem: Transport reactions